A KEGG organism pathway
Organism: Vespa velutina (Asian hornet) (Eukaryotes > Animals > Insects > Hymenoptera) (part 5 of 9)
Projected from a reference pathway through KEGG orthologs, so not all of it need apply to this organism.

Reaction sequence 73:
Step 3: From the substrate of step 1: Octanoyl-[acp] <=> [Glycine cleavage system H]-N6-octanoyl-L-lysine. Reaction R12428 (Lipt2), as in step 1 of reaction sequence 50.
Step 4: [Glycine cleavage system H]-N6-octanoyl-L-lysine <=> Dihydrolipoylprotein. Reaction R12424 (Las), as in step 2 of reaction sequence 50.

Reaction sequence 74 (genes listed for only part of it):
Step 1: Ammonia <=> L-Glutamine. ATP + L-Glutamate + Ammonia <=> ADP + Orthophosphate + L-Glutamine (R00253, EC 6.3.1.2). Catalysed by glutamine synthetase: Gs2 (124949733).
Step 2: L-Glutamine <=> Carbamoyl phosphate. Reaction R00575 (rudimentary), as in step 1 of reaction sequence 66.
Step 3: Carbamoyl phosphate <=> L-Citrulline. Reaction R01398. No gene is listed for this step.
Step 4: L-Citrulline <=> N-(L-Arginino)succinate. ATP + L-Citrulline + L-Aspartate <=> AMP + Diphosphate + N-(L-Arginino)succinate (R01954, EC 6.3.4.5). Catalysed by argininosuccinate synthase: Ass (124951982).
Step 5: N-(L-Arginino)succinate <=> L-Arginine. N-(L-Arginino)succinate <=> Fumarate + L-Arginine (R01086, EC 4.3.2.1). Catalysed by argininosuccinate lyase: Argl (124952134).
Step 6: L-Arginine <=> CO2 + Ammonia. Reaction R13308. No gene is listed for this step.

Reaction sequence 75 (genes listed for only part of it):
Step 1: Dermatan sulfate <=> (GalNAc)2 (GlcA)1 (LIdoA)1 (S)3. Reaction R07820. No gene is listed for this step.
Step 2: (GalNAc)2 (GlcA)1 (LIdoA)1 (S)3 <=> (GalNAc)2 (GlcA)1 (LIdoA)1 (S)2. G13041 + H2O <=> G13042 + Sulfate (R07821, EC 3.1.6.13). Catalysed by iduronate 2-sulfatase: Ids.
Step 3: (GalNAc)2 (GlcA)1 (LIdoA)1 (S)2 <=> (GalNAc)2 (GlcA)1 (S)2. Reaction R07822. No gene is listed for this step.
Step 4: (GalNAc)2 (GlcA)1 (S)2 <=> (GalNAc)2 (GlcA)1 (S)1. G12336 + H2O <=> G13043 + Sulfate (R07823, EC 3.1.6.12). Catalysed by arylsulfatase B: 124949746, 124950832, 124951340, 124953292.
Step 5: (GalNAc)2 (GlcA)1 (S)1 <=> DWA-2. G13043 + H2O <=> DWA-2 + N-Acetylgalactosamine (R07824, EC 3.2.1.35). Catalysed by hyaluronoglucosaminidase: 124951281, 124951287.

Reaction sequence 76 (genes listed for only part of it):
Step 1: D-Glucose 1-phosphate <=> UDP-glucose. Reaction R00289 (UGP), as in step 3 of reaction sequence 47.
Step 2: UDP-glucose <=> Amylose. UDP-glucose + Amylose <=> UDP + Amylose (R00292, EC 2.4.1.11). Catalysed by glycogen synthase: GlyS (124950648).
Step 3: From the substrate of step 1: D-Glucose 1-phosphate <=> ADP-glucose. Reaction R00948. No gene is listed for this step.
Step 4: ADP-glucose <=> Amylose. Reaction R02421. No gene is listed for this step.
Step 5: Amylose <=> Starch (R02110, EC 2.4.1.18). Catalysed by 1,4-alpha-glucan branching enzyme: AGBE (124957883).

Reaction sequence 77 (genes listed for only part of it):
Step 1: (Gal)2 (GlcA)1 (Xyl)1 (Ser)1 <=> (Gal)2 (GalNAc)1 (GlcA)1 (Xyl)1 (Ser)1. Reaction R05929. No gene is listed for this step.
Step 2: (Gal)2 (GalNAc)1 (GlcA)1 (Xyl)1 (Ser)1 <=> (Gal)2 (GalNAc)1 (GlcA)2 (Xyl)1 (Ser)1. UDP-D-glucuronate + G00158 <=> UDP + G00159 (R05931, EC 2.4.1.226). Catalysed by chondroitin polymerizing factor: Chpf (124957845); chondroitin sulfate synthase: Chsy (124947362).
Step 3: (Gal)2 (GalNAc)1 (GlcA)2 (Xyl)1 (Ser)1 <=> (Gal)2 (GalNAc)2 (GlcA)2 (Xyl)1 (Ser)1. UDP-N-acetyl-D-galactosamine + G00159 <=> UDP + G00160 (R05932, EC 2.4.1.175). Catalysed by chondroitin polymerizing factor: Chpf; chondroitin sulfate synthase: Chsy.

Reaction sequence 78 (genes listed for only part of it):
Step 1: L-Tryptophan <=> 5-Hydroxy-L-tryptophan. Tetrahydrobiopterin + L-Tryptophan + Oxygen <=> 5-Hydroxy-L-tryptophan + Dihydrobiopterin + H2O (R01814, EC 1.14.16.4). Catalysed by tryptophan 5-monooxygenase: Trhn (124954465).
Step 2: 5-Hydroxy-L-tryptophan <=> Serotonin. 5-Hydroxy-L-tryptophan <=> Serotonin + CO2 (R02701, EC 4.1.1.28). Catalysed by aromatic-L-amino-acid/L-tryptophan decarboxylase: 124950031, Ddc (124955828).
Step 3: Serotonin <=> N-Acetylserotonin. Reaction R02911. No gene is listed for this step.
Step 4: N-Acetylserotonin <=> Melatonin. Reaction R03130. No gene is listed for this step.

Reaction sequence 79 (genes listed for only part of it):
Step 1: L-Tyrosine <=> 3,4-Dihydroxy-L-phenylalanine. Reaction R00731 or R01815. No gene is listed for this step.
Step 2: 3,4-Dihydroxy-L-phenylalanine <=> Dopamine. 3,4-Dihydroxy-L-phenylalanine <=> Dopamine + CO2 (R02080, EC 4.1.1.28). Catalysed by aromatic-L-amino-acid/L-tryptophan decarboxylase: 124950031, Ddc.
Step 3: Dopamine <=> L-Noradrenaline. Dopamine + 2 Ascorbate + Oxygen <=> L-Noradrenaline + 2 Monodehydroascorbate + H2O (R02535, EC 1.14.17.1). Catalysed by dopamine beta-monooxygenase: Tbh (124957048).
Step 4: L-Noradrenaline <=> L-Adrenaline. Reaction R02533. No gene is listed for this step.

Reaction sequence 80 (genes listed for only part of it):
Step 1: Phosphatidate <=> CDP-diacylglycerol. CTP + Phosphatidate <=> Diphosphate + CDP-diacylglycerol (R01799, EC 2.7.7.41). Catalysed by phosphatidate cytidylyltransferase: Cds (124953663).
Step 2: CDP-diacylglycerol <=> Phosphatidylserine. Reaction R01800. No gene is listed for this step.
Step 3: Phosphatidylserine <=> Phosphatidylethanolamine. Phosphatidylserine <=> Phosphatidylethanolamine + CO2 (R02055, EC 4.1.1.65). Catalysed by phosphatidylserine decarboxylase: Pisd (124948105).

Further reactions:
* (25R)-3alpha,7alpha,12alpha-Trihydroxy-5beta-cholestan-26-oyl-CoA <=> (25S)-3alpha,7alpha,12alpha-Trihydroxy-5beta-cholestan-26-oyl-CoA (R08734, EC 5.1.99.4). Catalysed by alpha-methylacyl-CoA racemase: Amacr (124952920).
* (25R)-3alpha,7alpha-Dihydroxy-5beta-cholestanoyl-CoA <=> (25S)-3alpha,7alpha-Dihydroxy-5beta-cholestanoyl-CoA (R08739, EC 5.1.99.4). Catalysed by alpha-methylacyl-CoA racemase: Amacr.
* 4,4-Dimethyl-5alpha-cholesta-8,14,24-trien-3beta-ol <=> 14-Demethyllanosterol. 14-Demethyllanosterol + NADP+ <=> 4,4-Dimethyl-5alpha-cholesta-8,14,24-trien-3beta-ol + NADPH + H+ (R05639, EC 1.3.1.70). Catalysed by Delta14-sterol reductase (lamin-B receptor): LBR (124951593).
* OPC8-CoA <=> trans-2-Enoyl-OPC8-CoA. OPC8-CoA + FAD <=> trans-2-Enoyl-OPC8-CoA + FADH2 (R07888, EC 1.3.3.6). Catalysed by acyl-CoA oxidase: 124948908, ACOX1.
* OPC6-CoA <=> trans-2-Enoyl-OPC6-CoA. OPC6-CoA + FAD <=> trans-2-Enoyl-OPC6-CoA + FADH2 (R07892, EC 1.3.3.6). Catalysed by acyl-CoA oxidase: 124948908, ACOX1.
* OPC4-CoA <=> trans-2-Enoyl-OPC4-CoA. OPC4-CoA + FAD <=> trans-2-Enoyl-OPC4-CoA + FADH2 (R07896, EC 1.3.3.6). Catalysed by acyl-CoA oxidase: 124948908, ACOX1.
* 4-Coumarate <=> p-Coumaroyl-CoA. ATP + 4-Coumarate + CoA <=> AMP + Diphosphate + p-Coumaroyl-CoA (R01616, EC 6.2.1.12). Catalysed by 4-coumarate--CoA ligase: 124949461, 124951573, 124954288, 124954289.
* Pyruvate <=> Oxaloacetate. ATP + Pyruvate + HCO3- <=> ADP + Orthophosphate + Oxaloacetate (R00344, EC 6.4.1.1). Catalysed by pyruvate carboxylase: PCB (124951960).
* Citrate <=> Acetyl-CoA. ATP + Citrate + CoA <=> ADP + Orthophosphate + Acetyl-CoA + Oxaloacetate (R00352, EC 2.3.3.8). Catalysed by ATP citrate (pro-S)-lyase: ATPCL (124955025).
* 2-Oxoglutarate <=> L-Glutamate. L-Glutamate + NADP+ + H2O <=> 2-Oxoglutarate + Ammonia + NADPH + H+ (R00248, EC 1.4.1.3). Catalysed by glutamate dehydrogenase (NAD(P)+): Gdh (124952548).
* D-Erythrose 4-phosphate + Glycerone phosphate <=> Sedoheptulose 1,7-bisphosphate. Sedoheptulose 1,7-bisphosphate <=> Glycerone phosphate + D-Erythrose 4-phosphate (R01829, EC 4.1.2.13). Catalysed by fructose-bisphosphate aldolase, class I: 124950613, Ald1.
* 3-Methyl-2-oxobutanoic acid <=> L-Valine. L-Valine + 2-Oxoglutarate <=> 3-Methyl-2-oxobutanoic acid + L-Glutamate (R01214, EC 2.6.1.42). Catalysed by branched-chain amino acid aminotransferase: Bcat.
* (S)-3-Methyl-2-oxopentanoic acid <=> L-Isoleucine. L-Isoleucine + 2-Oxoglutarate <=> (S)-3-Methyl-2-oxopentanoic acid + L-Glutamate (R02199, EC 2.6.1.42). Catalysed by branched-chain amino acid aminotransferase: Bcat.
* Dolichyl phosphate D-mannose + [Protein]-L-serine <=> (Man)1 (Ser/Thr)1. Dolichyl phosphate D-mannose + [Protein]-L-serine <=> Dolichyl phosphate + G13027 (R07620, EC 2.4.1.109). Catalysed by dolichyl-phosphate-mannose-protein mannosyltransferase: twisted (124951243), rt (124955172).
* (GalNAc)1 (GlcNAc)1 (Man)1 (Rib-ol)1 (P)2 (Ser/Thr)1 <=> (GalNAc)1 (GlcNAc)1 (Man)1 (Rib-ol)2 (P)3 (Ser/Thr)1. G13093 + CDP-ribitol <=> G13094 + CMP (R12295, EC 2.7.8.-). Catalysed by fukutin-related protein: 124950009.
* (GalNAc)1 (GlcNAc)1 (Man)1 (Rib-ol)2 (Xyl)1 (P)3 (Ser/Thr)1 <=> (GalNAc)1 (GlcA)1 (GlcNAc)1 (Man)1 (Rib-ol)2 (Xyl)1 (P)3 (Ser/Thr)1. G13095 + UDP-D-glucuronate <=> G13096 + UDP (R12296, EC 2.4.1.-). Catalysed by beta-1,4-glucuronyltransferase 1: 124946913, 124949495, 124951470.
* (GalNAc)1 (GlcA)1 (GlcNAc)1 (Man)1 (Rib-ol)2 (Xyl)1 (P)3 (Ser/Thr)1 <=> (GalNAc)1 (GlcA)1 (GlcNAc)1 (Man)1 (Rib-ol)2 (Xyl)2 (P)3 (Ser/Thr)1. G13096 + UDP-D-xylose <=> G13097 + UDP (R12297, EC 2.4.2.-). Catalysed by glycosyltransferase-like protein LARGE: 124957668.
* (GalNAc)1 (GlcA)1 (GlcNAc)1 (Man)1 (Rib-ol)2 (Xyl)2 (P)3 (Ser/Thr)1 <=> (GalNAc)1 (GlcA)2 (GlcNAc)1 (Man)1 (Rib-ol)2 (Xyl)2 (P)3 (Ser/Thr)1. G13097 + UDP-D-glucuronate <=> G13098 + UDP (R12298, EC 2.4.1.-). Catalysed by glycosyltransferase-like protein LARGE: 124957668.
* D-Glycerate <=> 2-Phospho-D-glycerate. D-Glycerate + ATP <=> 2-Phospho-D-glycerate + ADP (R08572, EC 2.7.1.165). Catalysed by glycerate 2-kinase: 124950587, 124954868.
* Malonyl-[acp] methyl ester <=> 3-Ketoglutaryl-[acp] methyl ester. Malonyl-[acp] methyl ester + Malonyl-[acyl-carrier protein] <=> 3-Ketoglutaryl-[acp] methyl ester + CO2 + Acyl-carrier protein (R10115, EC 2.3.1.179). Catalysed by 3-oxoacyl-[acyl-carrier-protein] synthase II: 124948887.
* Glutaryl-[acp] methyl ester <=> 3-Ketopimeloyl-[acp] methyl ester. Glutaryl-[acp] methyl ester + Malonyl-[acyl-carrier protein] <=> 3-Ketopimeloyl-[acp] methyl ester + CO2 + Acyl-carrier protein (R10119, EC 2.3.1.179). Catalysed by 3-oxoacyl-[acyl-carrier-protein] synthase II: 124948887.
* Uridine <=> alpha-D-Ribose 1-phosphate. Uridine + Orthophosphate <=> Uracil + alpha-D-Ribose 1-phosphate (R01876, EC 2.4.2.3). Catalysed by uridine phosphorylase: 124953798.
* Riboflavin <=> FMN. ATP + Riboflavin <=> ADP + FMN (R00549, EC 2.7.1.26). Catalysed by riboflavin kinase: Rfk (124953926).
* FMN <=> FAD. ATP + FMN <=> Diphosphate + FAD (R00161, EC 2.7.7.2). Catalysed by FAD synthetase: 124950172.
* 5-Methoxy-2-methyl-3-(all-trans-polyprenyl)benzene-1,4-diol <=> 3-Demethylubiquinol. 5-Methoxy-2-methyl-3-(all-trans-polyprenyl)benzene-1,4-diol + Reduced acceptor + Oxygen <=> 3-Demethylubiquinol + Acceptor + H2O (R12067, EC 1.14.99.60). Catalysed by 3-demethoxyubiquinol 3-hydroxylase: Coq7.
* L-Cystathionine <=> L-Homocysteine. L-Cystathionine + H2O <=> L-Homocysteine + Ammonia + Pyruvate (R01286, EC 4.4.1.13). Catalysed by kynurenine---oxoglutarate transaminase / cysteine-S-conjugate beta-lyase / glutamine---phenylpyruvate transaminase: Kyat (124952186).
* Cob(II)yrinate a,c diamide <=> Adenosyl cobyrinate a,c diamide. 2 ATP + 2 Cob(II)yrinate a,c diamide + [Reduced NADPH---hemoprotein reductase] <=> 2 Triphosphate + 2 Adenosyl cobyrinate a,c diamide + [Oxidized NADPH---hemoprotein reductase] (R12184, EC 2.5.1.17). Catalysed by cob(I)alamin adenosyltransferase: 124953793.
* 5-Carboxy-2-pentenoyl-CoA <=> (3S)-3-Hydroxyadipyl-CoA. 5-Carboxy-2-pentenoyl-CoA + H2O <=> (3S)-3-Hydroxyadipyl-CoA (R06942, EC 4.2.1.17). Catalysed by enoyl-CoA hydratase: Echs1; enoyl-CoA hydratase / long-chain 3-hydroxyacyl-CoA dehydrogenase: Mtpalpha.
* L-Tryptophan <=> L-Formylkynurenine. L-Tryptophan + Oxygen <=> L-Formylkynurenine (R00678, EC 1.13.11.11). Catalysed by tryptophan 2,3-dioxygenase: vermilion (124950070).
* L-Formylkynurenine <=> L-Kynurenine. L-Formylkynurenine + H2O <=> Formate + L-Kynurenine (R01959, EC 3.5.1.9). Catalysed by arylformamidase: KFase (124950234).
* L-Kynurenine <=> 3-Hydroxy-L-kynurenine. L-Kynurenine + Oxygen + NADPH + H+ <=> 3-Hydroxy-L-kynurenine + NADP+ + H2O (R01960, EC 1.14.13.9). Catalysed by kynurenine 3-monooxygenase: cn (124953993).
* Deamino-NAD+ <=> NAD+. ATP + Deamino-NAD+ + L-Glutamine + H2O <=> AMP + Diphosphate + NAD+ + L-Glutamate (R00257, EC 6.3.5.1). Catalysed by NAD+ synthase (glutamine-hydrolysing): Nadsyn (124948854).
* D-Fructose 6-phosphate <=> D-Mannose 6-phosphate. D-Mannose 6-phosphate <=> D-Fructose 6-phosphate (R00772, EC 5.3.1.8). Catalysed by mannose-6-phosphate isomerase: Mpi (124946715).
* Oxaloacetate <=> L-Aspartate. L-Aspartate + 2-Oxoglutarate <=> Oxaloacetate + L-Glutamate (R00355, EC 2.6.1.1). Catalysed by aspartate aminotransferase, cytoplasmic: Got1; aspartate aminotransferase, mitochondrial: Got2.
* Pyruvate <=> L-Alanine. L-Alanine + 2-Oxoglutarate <=> Pyruvate + L-Glutamate (R00258, EC 2.6.1.2). Catalysed by alanine transaminase: 124947557.
* Glycine <=> 5-Aminolevulinate. Succinyl-CoA + Glycine <=> 5-Aminolevulinate + CoA + CO2 (R00830, EC 2.3.1.37). Catalysed by 5-aminolevulinate synthase: Alas (124949386).
* 7,8-Dihydroneopterin 3'-triphosphate <=> 6-Carboxy-5,6,7,8-tetrahydropterin. 7,8-Dihydroneopterin 3'-triphosphate + H2O <=> 6-Carboxy-5,6,7,8-tetrahydropterin + Acetaldehyde + Triphosphate (R09959, EC 4.1.2.50). Catalysed by 6-pyruvoyltetrahydropterin/6-carboxytetrahydropterin synthase: purple.
* Acetate <=> Acetyl-CoA. ATP + Acetate + CoA <=> AMP + Diphosphate + Acetyl-CoA (R00235, EC 6.2.1.1). Catalysed by acetyl-CoA synthetase: AcCoAS (124954287).
* L-Gulonate <=> L-Gulono-1,4-lactone. L-Gulono-1,4-lactone + H2O <=> L-Gulonate (R02933, EC 3.1.1.17). Catalysed by gluconolactonase: 124954345.
* 2-Oxo-3-hydroxy-4-phosphobutanoate <=> O-Phospho-4-hydroxy-L-threonine. O-Phospho-4-hydroxy-L-threonine + 2-Oxoglutarate <=> 2-Oxo-3-hydroxy-4-phosphobutanoate + L-Glutamate (R05085, EC 2.6.1.52). Catalysed by phosphoserine aminotransferase: 124946363.
* Pyridoxine phosphate <=> Pyridoxal phosphate. Pyridoxine phosphate + Oxygen <=> Hydrogen peroxide + Pyridoxal phosphate (R00278, EC 1.4.3.5). Catalysed by pyridoxamine 5'-phosphate oxidase: 124954193, 124956409.
* Thiamin monophosphate <=> Thiamine. Thiamin monophosphate + H2O <=> Thiamine + Orthophosphate (R02135, EC 3.1.3.1, 3.1.3.2). Catalysed by alkaline phosphatase: 124948083, Alp4, 124957765; low molecular weight phosphotyrosine protein phosphatase: 124951211.
* Thiamine <=> Thiamin diphosphate. ATP + Thiamine <=> AMP + Thiamin diphosphate (R00619, EC 2.7.6.2). Catalysed by thiamine pyrophosphokinase: 124957903.
* L-Tryptophan <=> Tryptamine. L-Tryptophan <=> Tryptamine + CO2 (R00685, EC 4.1.1.105, 4.1.1.28). Catalysed by aromatic-L-amino-acid/L-tryptophan decarboxylase: 124950031, Ddc.
* [Protein]-L-serine + UDP-N-acetyl-D-galactosamine <=> Tn antigen. UDP-N-acetyl-D-galactosamine + [Protein]-L-serine <=> UDP + Tn antigen (R05907, EC 2.4.1.41). Catalysed by polypeptide N-acetylgalactosaminyltransferase: Pgant7 (124947205), Pgant35A (124947823), 124950453, Pgant9 (124952367), Pgant2 (124952454), 124955738, Pgant5 (124956815).
* Tn antigen <=> Thomsen-Friedenreich antigen. UDP-D-galactose + Tn antigen <=> UDP + Thomsen-Friedenreich antigen (R05908, EC 2.4.1.122). Catalysed by glycoprotein-N-acetylgalactosamine 3-beta-galactosyltransferase: C1GalTA (124953058).
* L-Cystathionine <=> L-Cysteine. L-Cystathionine + H2O <=> L-Cysteine + Ammonia + 2-Oxobutanoate (R01001, EC 4.4.1.1). Catalysed by cystathionine gamma-lyase: Cth (124948187).
* N-Acetylneuraminate 9-phosphate <=> N-Acetylneuraminate. N-Acetylneuraminate 9-phosphate + H2O <=> N-Acetylneuraminate + Orthophosphate (R01805, EC 3.1.3.29). Catalysed by N-acylneuraminate-9-phosphatase: 124952924.
* L-Tyrosine <=> Tyramine. L-Tyrosine <=> Tyramine + CO2 (R00736, EC 4.1.1.28). Catalysed by aromatic-L-amino-acid/L-tryptophan decarboxylase: 124950031, Ddc.
* (2R)-3-Sulfolactate <=> 3-Sulfopyruvate. (2R)-3-Sulfolactate + NAD+ <=> 3-Sulfopyruvate + NADH + H+ (R07136, EC 1.1.1.37). Catalysed by malate dehydrogenase: Mdh1, 124954505; malate dehydrogenase: 124947517, 124948136, Mdh2, 124949812.
* N-Acetylornithine <=> L-Ornithine. N-Acetylornithine + H2O <=> Acetate + L-Ornithine (R00669, EC 3.5.1.14). Catalysed by aminoacylase: 124954480.
* L-Aspartate <=> beta-Alanine. L-Aspartate <=> beta-Alanine + CO2 (R00489, EC 4.1.1.11, 4.1.1.15). Catalysed by glutamate decarboxylase: Gad1; sulfinoalanine decarboxylase / aspartate 1-decarboxylase: black (124947566), 124949149, 124955896.
* Acetoacetate <=> (R)-3-Hydroxybutanoate. (R)-3-Hydroxybutanoate + NAD+ <=> Acetoacetate + NADH + H+ (R01361, EC 1.1.1.30). Catalysed by 3-hydroxybutyrate dehydrogenase: 124951209.
* Spermine <=> 3-Aminopropanal. Spermine + Oxygen + H2O <=> Spermidine + 3-Aminopropanal + Hydrogen peroxide (R09076, EC 1.5.3.16). Catalysed by spermine oxidase: 124955368, 124955829.
* 3-Aminopropanal <=> beta-Alanine. 3-Aminopropanal + NAD+ + H2O <=> beta-Alanine + NADH + H+ (R00904, EC 1.2.1.3, 1.2.1.5). Catalysed by aldehyde dehydrogenase (NAD+): 124948973, Aldh; aldehyde dehydrogenase (NAD(P)+): Aldh-III (124951399); aldehyde dehydrogenase family 7 member A1: Aldh7A1.
* N-Acetyl-alpha-D-galactosamine 1-phosphate <=> UDP-N-acetyl-D-galactosamine. UTP + N-Acetyl-alpha-D-galactosamine 1-phosphate <=> Diphosphate + UDP-N-acetyl-D-galactosamine (R10183, EC 2.7.7.83). Catalysed by UDP-N-acetylglucosamine/UDP-N-acetylgalactosamine diphosphorylase: mmy.
* Testosterone <=> Dihydrotestosterone. Dihydrotestosterone + NADP+ <=> Testosterone + NADPH + H+ (R02497, EC 1.3.1.22). Catalysed by 3-oxo-5-alpha-steroid 4-dehydrogenase 3 / polyprenol reductase: 124947453, 124947913, 124947914.
* Glycerone <=> Glycerone phosphate. ATP + Glycerone <=> ADP + Glycerone phosphate (R01011, EC 2.7.1.29). Catalysed by triose/dihydroxyacetone kinase / FAD-AMP lyase (cyclizing): 124952637.
* N4-Acetylaminobutanal <=> 4-Acetamidobutanoate. N4-Acetylaminobutanal + NAD+ + H2O <=> 4-Acetamidobutanoate + NADH + H+ (R05050, EC 1.2.1.3). Catalysed by aldehyde dehydrogenase (NAD+): 124948973, Aldh; aldehyde dehydrogenase family 7 member A1: Aldh7A1.
* (S)-Malate <=> Pyruvate + CO2. (S)-Malate + NADP+ <=> Pyruvate + CO2 + NADPH + H+ (R00216, EC 1.1.1.40). Catalysed by malate dehydrogenase (oxaloacetate-decarboxylating)(NADP+): Men (124947460), Men-b (124953411).
* Sulfate <=> Adenylyl sulfate. ATP + Sulfate <=> Diphosphate + Adenylyl sulfate (R00529, EC 2.7.7.4). Catalysed by 3'-phosphoadenosine 5'-phosphosulfate synthase: 124953728, Papss (124954058).
* Adenylyl sulfate <=> 3'-Phosphoadenylyl sulfate. ATP + Adenylyl sulfate <=> ADP + 3'-Phosphoadenylyl sulfate (R00509, EC 2.7.1.25). Catalysed by 3'-phosphoadenosine 5'-phosphosulfate synthase: 124953728, Papss.
* 2,5-Dioxopentanoate <=> 2-Oxoglutarate. 2,5-Dioxopentanoate + NADP+ + H2O <=> 2-Oxoglutarate + NADPH + H+ (R00264, EC 1.2.1.3). Catalysed by aldehyde dehydrogenase (NAD+): 124948973, Aldh.
* Phenylpyruvate <=> L-Phenylalanine. L-Phenylalanine + 2-Oxoglutarate <=> Phenylpyruvate + L-Glutamate (R00694, EC 2.6.1.1, 2.6.1.5). Catalysed by tyrosine aminotransferase: Tat; aspartate aminotransferase, cytoplasmic: Got1; aspartate aminotransferase, mitochondrial: Got2.
* L-Glutamate 5-semialdehyde <=> L-Glutamate. L-Glutamate 5-semialdehyde + NADP+ + H2O <=> L-Glutamate + NADPH + H+ (R13148, EC 1.2.1.88). Catalysed by 1-pyrroline-5-carboxylate dehydrogenase: P5CDh1 (124948589).
* Sarcosine <=> Glycine. Sarcosine + Tetrahydrofolate + Electron-transferring flavoprotein <=> Glycine + 5,10-Methylenetetrahydrofolate + Reduced electron-transferring flavoprotein (R00611, EC 1.5.8.3). Catalysed by sarcosine dehydrogenase: 124946579.
* UDP-glucuronate <=> UDP-D-xylose. UDP-glucuronate <=> UDP-D-xylose + CO2 (R01384, EC 4.1.1.35). Catalysed by UDP-glucuronate decarboxylase: Uxs (124957914).
* myo-Inositol <=> D-Glucuronate. myo-Inositol + Oxygen <=> D-Glucuronate + H2O (R01184, EC 1.13.99.1). Catalysed by inositol oxygenase: Miox (124954997).
* N-Acetyl-D-glucosamine <=> N-Acetyl-D-glucosamine 6-phosphate. ATP + N-Acetyl-D-glucosamine <=> ADP + N-Acetyl-D-glucosamine 6-phosphate (R01201, EC 2.7.1.59). Catalysed by N-acetylglucosamine kinase: Nagk (124946967).
* N-Acylsphingosine <=> Glucosylceramide. UDP-glucose + N-Acylsphingosine <=> UDP + Glucosylceramide (R01497, EC 2.4.1.80). Catalysed by ceramide glucosyltransferase: GlcT (124951819).
* Betaine aldehyde <=> Betaine. Betaine aldehyde + NAD+ + H2O <=> Betaine + NADH + 2 H+ (R02565, EC 1.2.1.8). Catalysed by aldehyde dehydrogenase family 7 member A1: Aldh7A1.
* Betaine aldehyde <=> Betaine. Betaine aldehyde + NADP+ + H2O <=> Betaine + NADPH + 2 H+ (R02566, EC 1.2.1.8). Catalysed by aldehyde dehydrogenase family 7 member A1: Aldh7A1.
* Lactosylceramide <=> Globotriaosylceramide. UDP-D-galactose + Lactosylceramide <=> UDP + Globotriaosylceramide (R05960, EC 2.4.1.228). Catalysed by lactosylceramide 4-alpha-galactosyltransferase: 124947714.
* Lc3Cer <=> Lc4Cer. UDP-D-galactose + Lc3Cer <=> UDP + Lc4Cer (R06006, EC 2.4.1.86). Catalysed by beta-1,3-galactosyltransferase 1: 124953674.
* Hexadecanoic acid <=> Palmitoyl-CoA. ATP + Hexadecanoic acid + CoA <=> AMP + Palmitoyl-CoA + Diphosphate (R01280, EC 6.2.1.3). Catalysed by long-chain-fatty-acid---CoA ligase: 124950828, Acsl (124953834); long-chain-fatty-acid---CoA ligase: bgm (124947797).
* Ubiquinone + NADH + H+ => Ubiquinol + NAD+. Ubiquinone + NADH + H+ + 4 H+ <=> Ubiquinol + NAD+ + 4 H+ (R11945, EC 7.1.1.2). Catalysed by NADH-ubiquinone oxidoreductase chain 2: ND2 (33194923); NADH-ubiquinone oxidoreductase chain 3: ND3 (33194929); NADH-ubiquinone oxidoreductase chain 4L: ND4L (33194918); NADH-ubiquinone oxidoreductase chain 5: ND5 (33194935); NADH-ubiquinone oxidoreductase chain 6: ND6 (33194938); NADH dehydrogenase (ubiquinone) Fe-S protein 1: ND-75 (124948800); NADH dehydrogenase (ubiquinone) Fe-S protein 2: 124956434, ND-49 (124956436); NADH dehydrogenase (ubiquinone) Fe-S protein 3: ND-30 (124953207); NADH dehydrogenase (ubiquinone) Fe-S protein 7: 124949160; NADH dehydrogenase (ubiquinone) Fe-S protein 8: ND-23 (124947211); NADH dehydrogenase (ubiquinone) flavoprotein 1: ND-51 (124953826); NADH dehydrogenase (ubiquinone) flavoprotein 2: ND-24 (124947983).
* Ubiquinone + Succinate <=> Ubiquinol + Fumarate (R13223, EC 1.3.5.1). Catalysed by succinate dehydrogenase (ubiquinone) flavoprotein subunit: SdhA, 124956102; succinate dehydrogenase (ubiquinone) iron-sulfur subunit: 124947496, SdhB.
* D-Ribose 5-phosphate <=> 5-Phospho-alpha-D-ribose 1-diphosphate. ATP + D-Ribose 5-phosphate <=> AMP + 5-Phospho-alpha-D-ribose 1-diphosphate (R01049, EC 2.7.6.1). Catalysed by ribose-phosphate pyrophosphokinase: Prps (124954301).
* (Glc)3 (GlcNAc)2 (Man)9 (PP-Dol)1 + Protein asparagine <=> Dolichyl diphosphate + (Glc)3 (GlcNAc)2 (Man)9 (Asn)1. Protein asparagine + G00008 <=> Dolichyl diphosphate + G00009 (R05976, EC 2.4.99.18). Catalysed by dolichyl-diphosphooligosaccharide---protein glycosyltransferase: Stt3A (124946799), Stt3B (124956952); dolichyl-diphosphooligosaccharide---protein glycosyltransferase subunit 1 (ribophorin I): Rpn1 (124949102); dolichyl-diphosphooligosaccharide---protein glycosyltransferase subunit 2 (ribophorin II): OstDelta (124950017); dolichyl-diphosphooligosaccharide---protein glycosyltransferase subunit DAD1/OST2: Dad1 (124954151); dolichyl-diphosphooligosaccharide---protein glycosyltransferase subunit DDOST/WBP1: Ost48 (124948947).
* ADP + Orthophosphate <=> ATP + H2O. ATP + H2O <=> ADP + Orthophosphate (R00086, EC 3.6.1.15). Catalysed by nucleoside-triphosphatase: 124951419.
* Malonyl-[acyl-carrier protein] + Hexadecanoyl-[acp] <=> 3-Oxostearoyl-[acp]. Hexadecanoyl-[acp] + Malonyl-[acyl-carrier protein] <=> 3-Oxostearoyl-[acp] + Acyl-carrier protein + CO2 (R07762, EC 2.3.1.179, 2.3.1.199). Catalysed by 3-oxoacyl-[acyl-carrier-protein] synthase II: 124948887; elongation of very long chain fatty acids protein 6: Baldspot (124952772).
* Tetradecanoyl-[acp] <=> Tetradecanoic acid. Tetradecanoyl-[acp] + H2O <=> Acyl-carrier protein + Tetradecanoic acid (R08159, EC 3.1.2.14). Catalysed by fatty acid synthase, animal type: 124948000, 124948496, 124948605, 124948635, 124949814, FASN1, 124954047, 124954203, 124954210.
* Hexadecanoyl-[acp] <=> Hexadecanoic acid. Hexadecanoyl-[acp] + H2O <=> Acyl-carrier protein + Hexadecanoic acid (R01706, EC 2.3.1.85). Catalysed by fatty acid synthase, animal type: 124948000, 124948496, 124948605, 124948635, 124949814, FASN1, 124954047, 124954203, 124954210.
* Hexadecanoic acid <=> Palmitoyl-CoA. Palmitoyl-CoA + H2O <=> CoA + Hexadecanoic acid (R01274, EC 3.1.2.22). Catalysed by palmitoyl-protein thioesterase: Ppt2 (124952095), Ppt1 (124952564).
* Palmitoyl-CoA + Retinol <=> CoA + Retinyl palmitate (R02367, EC 2.3.1.76). Catalysed by diacylglycerol O-acyltransferase 1: mdy.
* Retinol <=> Retinal. Retinol + NAD+ <=> Retinal + NADH + H+ (R02124, EC 1.1.1.1, 1.1.1.105). Catalysed by S-(hydroxymethyl)glutathione dehydrogenase / alcohol dehydrogenase: Fdh (124953856); all-trans-retinol dehydrogenase (NAD+): 124948733, 124952199, 124953256, 124953289, 124953541, firl (124953546), 124955191, 124955399.
* Links Retinol and Retinyl ester. Acyl-CoA + Retinol <=> CoA + Retinyl ester (R02366, EC 2.3.1.76). Catalysed by diacylglycerol O-acyltransferase 1: mdy.
* 11-cis-Retinol <=> 11-cis-Retinyl palmitate. Palmitoyl-CoA + 11-cis-Retinol <=> CoA + 11-cis-Retinyl palmitate (R08381, EC 2.3.1.76). Catalysed by diacylglycerol O-acyltransferase 1: mdy.
* Retinol <=> Retinal. Retinol + NADP+ <=> Retinal + NADPH + H+ (R08379, EC 1.1.1.300). Catalysed by dehydrogenase/reductase SDR family member 4: DHRS4 (124947102); retinol dehydrogenase 12: 124951299; retinol dehydrogenase 13: 124948830.
* CoA <=> Acyl-carrier protein. CoA + Apo-[acyl-carrier protein] <=> Adenosine 3',5'-bisphosphate + Acyl-carrier protein (R01625, EC 2.7.8.-). Catalysed by 4'-phosphopantetheinyl transferase: 124947240.
* Acetyl-CoA <=> Malonyl-CoA. Malonyl-CoA <=> Acetyl-CoA + CO2 (R00233, EC 4.1.1.9). Catalysed by malonyl-CoA decarboxylase: 124948876.
* Malonyl-CoA <=> Very-long-chain 3-oxoacyl-CoA. Very-long-chain acyl-CoA + Malonyl-CoA <=> Very-long-chain 3-oxoacyl-CoA + CO2 + CoA (R10825, EC 2.3.1.199). Catalysed by elongation of very long chain fatty acids protein 6: Baldspot; elongation of very long chain fatty acids protein 4: 124947761; elongation of very long chain fatty acids protein 7: 124947061, 124947062, sit (124947064), 124947065, 124950941, 124950944, 124950950, 124950954.
* Acetoacetyl-CoA <=> Acetoacetate. Succinyl-CoA + Acetoacetate <=> Succinate + Acetoacetyl-CoA (R00410, EC 2.8.3.5). Catalysed by 3-oxoacid CoA-transferase: SCOT (124946523).
* Cholesterol <=> 7-Dehydrocholesterol. Cholesterol + Oxygen + NADH + H+ <=> 7-Dehydrocholesterol + NAD+ + 2 H2O (R11007, EC 1.14.19.21). Catalysed by cholesterol 7-desaturase: nvd (124947659).
* Cholesterol <=> 7-Dehydrocholesterol. Cholesterol + Oxygen + NADPH + H+ <=> 7-Dehydrocholesterol + NADP+ + 2 H2O (R11008, EC 1.14.19.21). Catalysed by cholesterol 7-desaturase: nvd.
* Carnosine <=> beta-Alanyl-N(pi)-methyl-L-histidine. S-Adenosyl-L-methionine + Carnosine <=> S-Adenosyl-L-homocysteine + beta-Alanyl-N(pi)-methyl-L-histidine (R02144, EC 2.1.1.22). Catalysed by carnosine N-methyltransferase: 124946786.
* beta-Alanine <=> Carnosine. Carnosine + H2O <=> beta-Alanine + L-Histidine (R01166, EC 3.4.13.18). Catalysed by cytosolic nonspecific dipeptidase: Cndp2 (124957391).
* 3-Oxopropanoate <=> beta-Alanine. beta-Alanine + 2-Oxoglutarate <=> 3-Oxopropanoate + L-Glutamate (R00908, EC 2.6.1.19). Catalysed by 4-aminobutyrate aminotransferase / (S)-3-amino-2-methylpropionate transaminase: Gabat.
* Propanoyl-CoA <=> 2-Methylacetoacetyl-CoA. Propanoyl-CoA + Acetyl-CoA <=> CoA + 2-Methylacetoacetyl-CoA (R00927, EC 2.3.1.16). Catalysed by acetyl-CoA acyltransferase 2: yip2; acetyl-CoA acyltransferase: Mtpbeta.
* Propanoyl-CoA <=> Enzyme N6-(S-propyldihydrolipoyl)lysine. Propanoyl-CoA + Enzyme N6-(dihydrolipoyl)lysine <=> CoA + Enzyme N6-(S-propyldihydrolipoyl)lysine (R10998, EC 2.3.1.168). Catalysed by 2-oxoisovalerate dehydrogenase E2 component (dihydrolipoyl transacylase): Dbct.
* L-Glutamate <=> L-Glutamine. L-Glutamine + H2O <=> L-Glutamate + Ammonia (R00256, EC 3.5.1.2, 6.3.5.5). Catalysed by glutaminase: GLS (124953286); carbamoyl-phosphate synthase / aspartate carbamoyltransferase / dihydroorotase: rudimentary.
* 2-Oxoglutaramate <=> 2-Oxoglutarate. 2-Oxoglutaramate + H2O <=> 2-Oxoglutarate + Ammonia (R00269, EC 3.5.1.3). Catalysed by omega-amidase: 124949261.
* 2-Oxoglutarate <=> L-Glutamate. 2 L-Glutamate + NAD+ <=> L-Glutamine + 2-Oxoglutarate + NADH + H+ (R00093, EC 1.4.1.14). Catalysed by glutamate synthase (NADH): 124954153.
* L-Glutamate <=> (S)-1-Pyrroline-5-carboxylate. (S)-1-Pyrroline-5-carboxylate + NAD+ + 2 H2O <=> L-Glutamate + NADH + H+ (R00707, EC 1.2.1.88). Catalysed by 1-pyrroline-5-carboxylate dehydrogenase: P5CDh1.
* 2-Oxoglutarate <=> L-Glutamate. L-Glutamate + NAD+ + H2O <=> 2-Oxoglutarate + Ammonia + NADH + H+ (R00243, EC 1.4.1.3). Catalysed by glutamate dehydrogenase (NAD(P)+): Gdh.
* Glycine + 2-Oxoglutarate <=> Glyoxylate + L-Glutamate. Glycine + H2O + Oxygen <=> Glyoxylate + Ammonia + Hydrogen peroxide (R00366, EC 1.4.3.3). Catalysed by D-amino-acid oxidase: Daao2 (124956057).
* Glyoxylate <=> Glycolate. Glycolate + NADP+ <=> Glyoxylate + NADPH + H+ (R00465, EC 1.1.1.79). Catalysed by glyoxylate/hydroxypyruvate reductase: 124948774, 124951646.
* (4R)-4-Hydroxy-2-oxoglutarate <=> L-erythro-4-Hydroxyglutamate. L-erythro-4-Hydroxyglutamate + 2-Oxoglutarate <=> (4R)-4-Hydroxy-2-oxoglutarate + L-Glutamate (R05052, EC 2.6.1.1). Catalysed by aspartate aminotransferase, cytoplasmic: Got1; aspartate aminotransferase, mitochondrial: Got2.

This pathway is Metabolic pathways - Vespa velutina (Asian hornet).
KEGG pathway vve01100
